AGORA2 Pseudomonas aeruginosa PAK: Arginine and proline metabolism
Organism: Pseudomonas aeruginosa PAK
50 reactions and 87 genes.
Reactions are grouped by the subsystem they have in other AGORA2 strains.

reaction | equation | compartment | EC | gene rule | PMID
trans-4-Hydroxy-L-proline 2-epimerase | trans-4-hydroxy-L-proline <=> cis-4-Hydroxy-D-proline | cytoplasm | 5.1.1.8 | Y880_RS03245 or WP_003161795.1 | -
cis-4-Hydroxy-D-proline:oxygen oxidoreductase (deaminating) | cis-4-Hydroxy-D-proline + O2 => 1-Pyrroline-4-hydroxy-2-carboxylate + Hydrogen peroxide + proton | cytoplasm | 1.4.3.3 | Y880_RS03240 | -
1-Pyrroline-4-hydroxy-2-carboxylate aminohydrolase (decyclizing) | 1-Pyrroline-4-hydroxy-2-carboxylate + Water + proton <=> 2,5-Dioxopentanoate + Ammonium | cytoplasm | 3.5.4.22 | Y880_RS03170 or Y880_RS18520 | -
5-deoxyadenosine nuclosidase | 5-Deoxyadenosine + Water => 5-deoxyribose + Adenine | cytoplasm | - | - | -
Trans-aconitate methyltransferase | trans-Aconitate + S-Adenosyl-L-methionine => E-3-carboxy-2-pentenedioate 6-methyl ester + S-Adenosyl-L-homocysteine | cytoplasm | 2.1.1.144 | Y880_RS10195 or WP_003113340.1 | -
S-Adenosyl-L-methionine:[myelin-basic-protein]-arginine N-omega methyltransferase | S-Adenosyl-L-methionine + [Myeline basic protein] L-arginine <=> S-Adenosyl-L-homocysteine + proton + [Myeline basic protein] N(omega)-methyl-L-arginine | cytoplasm | - | WP_016253555.1 | -
acetylornithine transaminase | N(2)-acetyl-L-ornithine + 2-Oxoglutarate <=> 2-acetamido-5-oxopentanoate + L-glutamate | cytoplasm | 2.6.1.11 | 1009714.6.889_7.peg | -
glutamate 5-kinase | ATP + L-glutamate => ADP + L-Glutamate 5-phosphate | cytoplasm | 2.7.2.11 | 1009714.6.5073.peg | -
Glutamate-5-semialdehyde dehydrogenase, reversible | L-Glutamate 5-phosphate + proton + Nicotinamide adenine dinucleotide phosphate - reduced <=> L-Glutamate 5-semialdehyde + Nicotinamide adenine dinucleotide phosphate + hydrogenphosphate | cytoplasm | 1.2.1.41 | 1009714.6.1186.peg | -
L-Ornithine:2-oxo-acid aminotransferase | 2-Oxocarboxylate + Ornithine <=> L-Glutamate 5-semialdehyde + proton + L-2-Amino acid | cytoplasm | - | WP_003092403.1 | -
L-ornithine:2-oxoglutarate aminotransferase | 2-Oxoglutarate + Ornithine <=> 3,4-Dihydro-2H-Pyrrole-2-carboxylate + L-glutamate + Water + proton | cytoplasm | - | WP_003092403.1 | -
ornithine transacetylase | N(2)-acetyl-L-ornithine + L-glutamate <=> N-acetyl-L-glutamate(2-) + Ornithine | cytoplasm | 2.3.1.35 | 1009714.6.23_17.peg or 1009714.6.5761_17.peg | -
acetylglutamate kinase | N-acetyl-L-glutamate(2-) + ATP => N-acetyl-L-gamma-glutamyl phosphate(3-) + ADP | cytoplasm | 2.7.2.8 | 1009714.6.4904_19_1.peg | -
L-Arginine:glycine amidinotransferase | 4-Aminobutanoate + L-arginine <=> 4-Guanidinobutanoate + Ornithine | cytoplasm | - | WP_003090868.1 or Y880_RS11520 | -
4-Guanidinobutanoate amidinohydrolase | 4-Guanidinobutanoate + Water <=> 4-Aminobutanoate + Urea | cytoplasm | - | WP_003084657.1 or Y880_RS28855 | -
urease | Water + 2 proton + Urea => Carbon dioxide + 2 Ammonium | cytoplasm | 3.5.1.5 | (Y880_RS22850 and Y880_RS22855 and Y880_RS22840) or (unknown gene and (WP_003095530.1 or Y880_RS22980) and (WP_003095528.1 or Y880_RS22975) and (WP_003095526.1 or Y880_RS22970)) or Y880_RS28090 or WP_003111119.1 | -
ornithine cyclodeaminase | Ornithine => Ammonium + L-proline | cytoplasm | 4.3.1.12 | 1009714.6.1337.peg or 1009714.6.5449.peg | -
L-ProlineNADP+ 5-oxidoreductase | Nicotinamide adenine dinucleotide phosphate + L-proline <=> 1-Pyrroline-5-carboxylate + 2 proton + Nicotinamide adenine dinucleotide phosphate - reduced | cytoplasm | 1.5.1.2 | Y880_RS28625 or WP_003142635.1 | -
L-ProlineNAD+ 5-Oxidoreductase | Nicotinamide adenine dinucleotide + L-proline => 1-Pyrroline-5-carboxylate + 2 proton + Nicotinamide adenine dinucleotide - reduced | cytoplasm | 1.5.1.2, 1.5.99.8 | Y880_RS28625 or WP_003142635.1 | -
Proline Dehydrogenase | Flavin adenine dinucleotide oxidized + L-proline => 1-Pyrroline-5-carboxylate + Flavin adenine dinucleotide reduced + proton | cytoplasm | 1.5.-.-, 1.5.99.8 | Y880_RS00525 | -
proline racemase | L-proline <=> D-proline | cytoplasm | 5.1.1.4 | Y880_RS03245 or WP_003161795.1 | -
ornithine transaminase | 2-Oxoglutarate + Ornithine => L-Glutamate 5-semialdehyde + L-glutamate | cytoplasm | 2.6.1.13 | WP_003092403.1 | -
Adenosylmethionine Decarboxylase | S-Adenosyl-L-methionine + proton => S-Adenosylmethioninamine + Carbon dioxide | cytoplasm | 4.1.1.50 | Y880_RS29970 or Y880_RS22365 | -
allophanate hydrolase | Allophanate + Water + 3 proton => 2 Carbon dioxide + 2 Ammonium | cytoplasm | 3.5.1.54 | WP_003103323.1 or WP_003116237.1 or WP_003084819.1 or ((Y880_RS29165 or Y880_RS07740 or Y880_RS20860) and (Y880_RS20855 or Y880_RS29170)) | -
amidase | 4-Guanidinobutanamide + Water => 4-Guanidinobutanoate + Ammonium | cytoplasm | 3.5.1.4 | Y880_RS14915 or Y880_RS17190 or Y880_RS16140 | -
amidase | Water + 2-Phenylacetamide => Ammonium + phenylacetate | cytoplasm | 3.5.1.4 | Y880_RS14915 or Y880_RS17190 or Y880_RS16140 | -
amidase | Acetamide + Water => Acetate + Ammonium | cytoplasm | 3.5.1.4 | Y880_RS14915 or Y880_RS17190 or Y880_RS16140 | -
amidase | Acrylamide + Water => acrylate + Ammonium | cytoplasm | 3.5.1.4 | Y880_RS16140 or Y880_RS17190 or Y880_RS14915 | -
Arginine deiminase | L-arginine + Water => L-citrulline + Ammonium | cytoplasm | 3.5.3.6 | Y880_RS24445 or WP_003100029.1 or Y880_RS24445 or WP_003100029.1 | -
arginine decarboxylase | L-arginine + proton => agmatinium(2+) + Carbon dioxide | cytoplasm | 4.1.1.19 | Y880_RS22705 or WP_003095365.1 | -
Agmantine deiminase | agmatinium(2+) + Water => N-Carbamoylputrescine + Ammonium | cytoplasm | 3.5.3.12 | Y880_RS28085 or WP_003118139.1 | -
agmatinase | agmatinium(2+) + Water => Putrescine + Urea | cytoplasm | 3.5.3.11 | WP_003082966.1 or WP_003104498.1 | -
Spermidine:putrescine 4-aminobutyltransferase | Putrescine + Spermidine <=> trimethylenediaminium + Homospermidine | cytoplasm | - | WP_003125609.1 | -
Arginine racemase | L-arginine <=> D-arginine | cytoplasm | - | Y880_RS05760 or Y880_RS24535 or Y880_RS13070 | -
Arginine succinyltransferase | L-arginine + Succinyl-CoA => Coenzyme A + proton + N2-Succinyl-L-arginine | cytoplasm | 2.3.1.109 | Y880_RS01255 | -
Succinylarginine dihydrolase | 2 Water + 2 proton + N2-Succinyl-L-arginine => Carbon dioxide + 2 Ammonium + N2-Succinyl-L-ornithine | cytoplasm | 2.6.1.69 | WP_003085956.1 or Y880_RS01265 or WP_003100029.1 or Y880_RS24445 | -
Succinylornithine transaminase | 2-Oxoglutarate + N2-Succinyl-L-ornithine => L-glutamate + N2-Succinyl-L-glutamate 5-semialdehyde | cytoplasm | 2.6.1.81 | Y880_RS01245 | -
Succinylglutamic semialdehyde dehydrogenase | Water + Nicotinamide adenine dinucleotide + N2-Succinyl-L-glutamate 5-semialdehyde => 2 proton + Nicotinamide adenine dinucleotide - reduced + N2-Succinyl-L-glutamate | cytoplasm | 1.2.1.71 | Y880_RS01260 | -
Succinylglutamate desuccinylase | Water + N2-Succinyl-L-glutamate => L-glutamate + Succinate | cytoplasm | 3.5.1.96 | WP_003112605.1 or Y880_RS01275 or Y880_RS01275 or WP_003112605.1 | -
Carbamate kinase | ATP + Carbon dioxide + Ammonium <=> ADP + Carbamoyl phosphate + 2 proton | cytoplasm | 2.7.2.2 | Y880_RS24455 or WP_003100033.1 | -
N-acetylornithine carbamoyltransferase | N(2)-acetyl-L-ornithine + Carbamoyl phosphate => N-Acetyl-L-citrulline + hydrogenphosphate | cytoplasm | 2.1.3.9 | WP_003110216.1 or Y880_RS29440 | -
Creatinine iminohydrolase | creatinine + Water + proton <=> N-Methylhydantoin + Ammonium | cytoplasm | - | Y880_RS18510 or Y880_RS18475 or WP_003110510.1 | -
L-Erythro-4-Hydroxyglutamate:2-Oxoglutarate Aminotransferase | 2-Oxoglutarate + erythro-4-hydroxy-L-glutamate(1-) => 4-hydroxy-2-oxoglutarate(2-) + L-glutamate | cytoplasm | 2.6.1.1 | Y880_RS07685 or Y880_RS05325 or WP_016253167.1 or Y880_RS01110 or Y880_RS25025 | -
2-dehydro-3-deoxy-phosphogluconate aldolase | 4-hydroxy-2-oxoglutarate(2-) <=> glyoxylate + Pyruvate | cytoplasm | 4.1.2.14 | ((Y880_RS13915 or Y880_RS13680) and (Y880_RS13915 or Y880_RS13680)) or Y880_RS13680 or Y880_RS13915 | -
gamma-glutamyl-gamma aminobutyric acid dehydrogenase | gamma-glutamyl-gamma-butyraldehyde + Water + Nicotinamide adenine dinucleotide phosphate <=> gamma-glutamyl-gamma aminobutyric acid + 2 proton + Nicotinamide adenine dinucleotide phosphate - reduced | cytoplasm | 1.2.1.- | Y880_RS13610 or WP_003115016.1 or Y880_RS14605 or WP_003111187.1 | -
Gamma-glutamyl-gamma aminobutyric acid dehydrogenase, NAD | gamma-glutamyl-gamma-butyraldehyde + Water + Nicotinamide adenine dinucleotide <=> gamma-glutamyl-gamma aminobutyric acid + 2 proton + Nicotinamide adenine dinucleotide - reduced | cytoplasm | 1.2.1.- | WP_003111187.1 or Y880_RS14605 or Y880_RS13610 or WP_003115016.1 | -
methylthioadenosine nucleosidase | 5-Methylthioadenosine + Water => 5-Methylthio-D-ribose + Adenine | cytoplasm | 3.2.2.16 | - | -
5-Methylthioribose-1-Phosphate Isomerase | 5-Methylthio-5-deoxy-D-ribose 1-phosphate <=> 5-Methylthio-5-deoxy-D-ribulose 1-phosphate | cytoplasm | 5.3.1.23 | Y880_RS13855 | -
5-Methylthio-5-Deoxy-D-Ribulose 1-Phosphate Dehydratase | 5-Methylthio-5-deoxy-D-ribulose 1-phosphate => 2,3-diketo-5-methylthio-1-phosphopentane + Water | cytoplasm | 4.2.1.109 | Y880_RS05475 | -
Proline dehydrogenase (trans-4-Hydroxy-L-proline) | trans-4-hydroxy-L-proline + Flavin adenine dinucleotide oxidized <=> L-1-Pyrroline-3-hydroxy-5-carboxylate + Flavin adenine dinucleotide reduced + proton | cytoplasm | 1.5.99.8 | Y880_RS00525 | -

Genes: Y880_RS03170, Y880_RS18520, WP_003084657.1, Y880_RS28855, Y880_RS03245, WP_003161795.1, Y880_RS03240, 1009714.6.4904_19_1.peg, WP_003110216.1, Y880_RS29440, Y880_RS10195, WP_003113340.1, 1009714.6.889_7.peg, Y880_RS29970, Y880_RS22365, Y880_RS28085, WP_003118139.1, WP_003082966.1, WP_003104498.1, WP_003103323.1, WP_003116237.1, WP_003084819.1, Y880_RS29165, Y880_RS07740, Y880_RS20860, Y880_RS20855, Y880_RS29170, Y880_RS14915, Y880_RS17190, Y880_RS16140, WP_003090868.1, Y880_RS11520, Y880_RS24445, WP_003100029.1, Y880_RS22705, WP_003095365.1, Y880_RS05760, Y880_RS24535, Y880_RS13070, Y880_RS01255, Y880_RS24455, WP_003100033.1, Y880_RS18510, Y880_RS18475, WP_003110510.1, Y880_RS13915, Y880_RS13680, Y880_RS07685, Y880_RS05325, WP_016253167.1, Y880_RS01110, Y880_RS25025, 1009714.6.1186.peg, Y880_RS13610, WP_003115016.1, Y880_RS14605, WP_003111187.1, 1009714.6.5073.peg, WP_016253555.1, Y880_RS05475, Y880_RS13855, WP_003092403.1, 1009714.6.1337.peg, 1009714.6.5449.peg, 1009714.6.23_17.peg, 1009714.6.5761_17.peg, Y880_RS28625, WP_003142635.1, Y880_RS00525, WP_003125609.1, WP_003085956.1, Y880_RS01265, WP_003112605.1, Y880_RS01275, Y880_RS01260, Y880_RS01245, Y880_RS22850, Y880_RS22855, Y880_RS22840, WP_003095530.1, Y880_RS22980, WP_003095528.1, Y880_RS22975, WP_003095526.1, Y880_RS22970, Y880_RS28090, WP_003111119.1